One subsystem of Collinsella_aerofaciens_MODEL (pavan-kumar-s/community_modelling), a genome-scale metabolic model of Collinsella aerofaciens: 17 reactions and 14 genes.
The model file names no subsystems; reactions are grouped by the subsystem or pathway that their identifiers have in BiGG, VMH, KEGG or MetaCyc, so a group may be only a fragment of its pathway.

1. L-Arginine iminohydrolase, EC 3.5.3.6
   H2O + L-Arginine => NH3 + Citrulline  (cytosol)
   Genes: Collinsella_aerofaciens.CDS.1080 and Collinsella_aerofaciens.CDS.1078
   Rhea 19600; KEGG R00552; MetaNetX MNXR95941, MNXR141840

2. N-acetyl-L-citrulline amidohydrolase, EC 3.5.1.16
   H2O + N-Acetyl-L-citrulline <=> Acetate + Citrulline  (cytosol)
   Genes: Collinsella_aerofaciens.CDS.521
   KEGG R09107; MetaNetX MNXR112547

3. N2-Acetyl-L-ornithine amidohydrolase, EC 3.5.1.16, 3.5.1.14
   H2O + N-Acetylornithine <=> Acetate + Ornithine  (cytosol)
   Genes: Collinsella_aerofaciens.CDS.521
   Rhea 15944; KEGG R00669; MetaNetX MNXR95377

4. N2-Acetyl-L-ornithine:L-glutamate N-acetyltransferase, EC 2.3.1.35
   L-Glutamate + N-Acetylornithine <=> Ornithine + N-Acetyl-L-glutamate  (cytosol)
   Genes: Collinsella_aerofaciens.CDS.232
   Rhea 15350, 15352; KEGG R02282; MetaNetX MNXR102221

5. L-ornithine ammonia-lyase (cyclizing; L-proline-forming), EC 4.3.1.12
   Ornithine => NH3 + L-Proline  (cytosol)
   Genes: Collinsella_aerofaciens.CDS.61
   Rhea 24369, 24371; KEGG R00671; MetaNetX MNXR102218

6. L-Proline:NADP+ 5-oxidoreductase, EC 1.5.1.2
   NADP + L-Proline <=> NADPH + 2 H+ + 1-Pyrroline-5-carboxylate  (cytosol)
   Genes: Collinsella_aerofaciens.CDS.1773
   Rhea 14107, 14112; KEGG R01251; MetaNetX MNXR102302, MNXR139030

7. L-Proline:NAD+ 5-oxidoreductase, EC 1.5.1.2
   NAD + L-Proline <=> NADH + 2 H+ + 1-Pyrroline-5-carboxylate  (cytosol)
   Genes: Collinsella_aerofaciens.CDS.1773
   Rhea 14108; KEGG R01248; MetaNetX MNXR139029, MNXR102303

8. Carbamoyl-phosphate:L-ornithine carbamoyltransferase, EC 2.1.3.3
   Ornithine + Carbamoylphosphate => Phosphate + H+ + Citrulline  (cytosol)
   Genes: Collinsella_aerofaciens.CDS.1077
   Rhea 19516; KEGG R01398; MetaNetX MNXR141874, MNXR102137

9. ATP:N-acetyl-L-glutamate 5-phosphotransferase, EC 2.7.2.8
   ATP + N-Acetyl-L-glutamate <=> ADP + n-acetylglutamyl-phosphate  (cytosol)
   Genes: Collinsella_aerofaciens.CDS.233
   Rhea 14632; KEGG R02649; MetaNetX MNXR95256

10. N-acetyl-L-glutamate-5-semialdehyde:NADP+ 5-oxidoreductase (phosphrylating), EC 1.2.1.38
   NADPH + H+ + n-acetylglutamyl-phosphate => NADP + Phosphate + 2-Acetamido-5-oxopentanoate  (cytosol)
   Genes: Collinsella_aerofaciens.CDS.231
   Rhea 21591; KEGG R03443; MetaNetX MNXR95530

11. N2-Acetyl-L-ornithine:2-oxoglutarate aminotransferase, EC 2.6.1.11
   2-Oxoglutarate + N-Acetylornithine <=> L-Glutamate + 2-Acetamido-5-oxopentanoate  (cytosol)
   Genes: Collinsella_aerofaciens.CDS.234
   Rhea 18052; KEGG R02283; MetaNetX MNXR95388

12. ATP:L-glutamate 5-phosphotransferase, EC 2.7.2.11
   ATP + L-Glutamate => ADP + L-Glutamyl 5-phosphate  (cytosol)
   Genes: Collinsella_aerofaciens.CDS.559
   Rhea 14878, 14880; KEGG R00239; MetaNetX MNXR100277

13. L-glutamate-5-semialdehyde:NADP+ 5-oxidoreductase (phosphorylating), EC 1.2.1.41
   NADPH + H+ + L-Glutamyl 5-phosphate => NADP + Phosphate + L-Glutamate5-semialdehyde  (cytosol)
   Genes: Collinsella_aerofaciens.CDS.561
   Rhea 19544, 19543; KEGG R03313; MetaNetX MNXR99896

14. L-glutamate 5-semialdehyde dehydratase (spontaneous)
   L-Glutamate5-semialdehyde => H2O + H+ + 1-Pyrroline-5-carboxylate  (cytosol)
   Rhea 28237; KEGG R03314; MetaNetX MNXR99897, MNXR139188

15. Acetyl-CoA:L-glutamate N-acetyltransferase, EC 2.3.1.1
   Acetyl-CoA + L-Glutamate => CoA + H+ + N-Acetyl-L-glutamate  (cytosol)
   Genes: Collinsella_aerofaciens.CDS.232 or Collinsella_aerofaciens.CDS.1849
   Rhea 24295; KEGG R00259; MetaNetX MNXR95259

16. 4-Aminobutyraldehyde:NAD+ oxidoreductase, EC 1.2.1.3
   H2O + NADP + 4-Aminobutanal => NADPH + 2 H+ + GABA  (cytosol)
   Genes: Collinsella_aerofaciens.CDS.1271
   Rhea 30806; KEGG R01986; MetaNetX MNXR94991

17. 4-aminobutanal:NAD+ 1-oxidoreductase, EC 1.2.1.3, 1.2.1.19, 1.2.1.-
   H2O + NAD + 4-Aminobutanal => NADH + 2 H+ + GABA  (cytosol)
   Genes: Collinsella_aerofaciens.CDS.1271
   Rhea 19108, 19106; KEGG R02549; MetaNetX MNXR95191

Subsystem: Arginine and proline metabolism